Biosynthesis of cofactors - Butyrivibrio proteoclasticus
KEGG pathway bpb01240
Organism: Butyrivibrio proteoclasticus (Prokaryotes > Bacteria > Clostridia > Butyrivibrio)
Genes are placed on KEGG's reference pathway by orthology. The organism may not use every step.
Class: Pathway map

[De novo pyrimidine biosynthesis, glutamine (+ PRPP) => UMP (module M00051, complete in this genome)]
(1) L-Glutamine => Carbamoyl phosphate. 2 ATP + L-Glutamine + HCO3- + H2O <=> 2 ADP + Orthophosphate + L-Glutamate + Carbamoyl phosphate (R00575, EC 6.3.5.5). Catalysed by carbamoyl-phosphate synthase large subunit: carB1 (bpr_I0836), carB2 (bpr_I1679), bpr_I2540; carbamoyl-phosphate synthase small subunit: carA (bpr_I0835).
(2) Carbamoyl phosphate => N-Carbamoyl-L-aspartate. Carbamoyl phosphate + L-Aspartate <=> Orthophosphate + N-Carbamoyl-L-aspartate (R01397, EC 2.1.3.2). Catalysed by aspartate carbamoyltransferase catalytic subunit: pyrB (bpr_I1732); aspartate carbamoyltransferase regulatory subunit: pyrI (bpr_I1733).
(3) N-Carbamoyl-L-aspartate => (S)-Dihydroorotate. (S)-Dihydroorotate + H2O <=> N-Carbamoyl-L-aspartate (R01993, EC 3.5.2.3). Catalysed by dihydroorotase: pyrC (bpr_I2790).
(4) (S)-Dihydroorotate => Orotate. (S)-Dihydroorotate + NAD+ <=> Orotate + H+ + NADH (R01869, EC 1.3.1.14). Catalysed by dihydroorotate dehydrogenase electron transfer subunit: bpr_I2789; dihydroorotate dehydrogenase (NAD+) catalytic subunit: pyrD (bpr_I2788).
(5) Orotate + 5-Phospho-alpha-D-ribose 1-diphosphate => Orotidine 5'-phosphate. Orotidine 5'-phosphate + Diphosphate <=> Orotate + 5-Phospho-alpha-D-ribose 1-diphosphate (R01870, EC 2.4.2.10). Catalysed by orotate phosphoribosyltransferase: pyrE1 (bpr_I0863).
(6) Orotidine 5'-phosphate => UMP. Orotidine 5'-phosphate <=> UMP + CO2 (R00965, EC 4.1.1.23). Catalysed by orotidine-5'-phosphate decarboxylase: pyrF (bpr_I0856).

[Coenzyme A biosynthesis, pantothenate => CoA (module M00120, complete in this genome)]
(1) Pantothenate => D-4'-Phosphopantothenate. ATP + Pantothenate <=> ADP + D-4'-Phosphopantothenate (R03018, EC 2.7.1.33). Catalysed by type III pantothenate kinase: bpr_I2063, bpr_I2761.
(2) D-4'-Phosphopantothenate => (R)-4'-Phosphopantothenoyl-L-cysteine. CTP + D-4'-Phosphopantothenate + L-Cysteine <=> CMP + Diphosphate + (R)-4'-Phosphopantothenoyl-L-cysteine (R04231, EC 6.3.2.5). Catalysed by phosphopantothenoylcysteine decarboxylase / phosphopantothenate---cysteine ligase: coaBC (bpr_I2062).
(3) (R)-4'-Phosphopantothenoyl-L-cysteine => Pantetheine 4'-phosphate. (R)-4'-Phosphopantothenoyl-L-cysteine <=> Pantetheine 4'-phosphate + CO2 (R03269, EC 4.1.1.36). Catalysed by phosphopantothenoylcysteine decarboxylase / phosphopantothenate---cysteine ligase: coaBC.
(4) Pantetheine 4'-phosphate => Dephospho-CoA. ATP + Pantetheine 4'-phosphate <=> Diphosphate + Dephospho-CoA (R03035, EC 2.7.7.3). Catalysed by pantetheine-phosphate adenylyltransferase: coaD (bpr_I1458), bpr_I2139.
(5) Dephospho-CoA => CoA. ATP + Dephospho-CoA <=> ADP + CoA (R00130, EC 2.7.1.24). Catalysed by dephospho-CoA kinase: coaE (bpr_I1612).

[C1-unit interconversion, prokaryotes (module M00140, complete in this genome)]
(1) Tetrahydrofolate => 5,10-Methylenetetrahydrofolate. 5,10-Methylenetetrahydrofolate + Glycine + H2O <=> Tetrahydrofolate + L-Serine (R00945, EC 2.1.2.1). Catalysed by glycine hydroxymethyltransferase: glyA (bpr_I1796).
(2) 5,10-Methylenetetrahydrofolate <=> 5,10-Methenyltetrahydrofolate. 5,10-Methylenetetrahydrofolate + NADP+ <=> 5,10-Methenyltetrahydrofolate + NADPH (R01220, EC 1.5.1.5). Catalysed by methylenetetrahydrofolate dehydrogenase (NADP+) / methenyltetrahydrofolate cyclohydrolase: folD (bpr_I1303).
(3) 5,10-Methenyltetrahydrofolate <=> 10-Formyltetrahydrofolate. 5,10-Methenyltetrahydrofolate + H2O <=> 10-Formyltetrahydrofolate + H+ (R01655, EC 3.5.4.9). Catalysed by methylenetetrahydrofolate dehydrogenase (NADP+) / methenyltetrahydrofolate cyclohydrolase: folD.
(4) 10-Formyltetrahydrofolate => Tetrahydrofolate. Tetrahydrofolate + Formate + ATP <=> ADP + Orthophosphate + 10-Formyltetrahydrofolate (R00943, EC 6.3.4.3). Catalysed by formate--tetrahydrofolate ligase: fhs (bpr_I1302).

[Pimeloyl-ACP biosynthesis, BioC-BioH pathway, malonyl-ACP => pimeloyl-ACP (module M00572, partly present)]
(1) Malonyl-[acyl-carrier protein] => Malonyl-[acp] methyl ester. Reaction R09543. No gene is listed for this step.
(2) Malonyl-[acp] methyl ester => 3-Ketoglutaryl-[acp] methyl ester. Malonyl-[acp] methyl ester + Malonyl-[acyl-carrier protein] <=> 3-Ketoglutaryl-[acp] methyl ester + CO2 + Acyl-carrier protein (R10115, EC 2.3.1.179). Catalysed by 3-oxoacyl-[acyl-carrier-protein] synthase II: fabF (bpr_I1268).
(3) 3-Ketoglutaryl-[acp] methyl ester => 3-Hydroxyglutaryl-[acp] methyl ester. 3-Ketoglutaryl-[acp] methyl ester + NADPH + H+ <=> 3-Hydroxyglutaryl-[acp] methyl ester + NADP+ (R10116, EC 1.1.1.100). Catalysed by 3-oxoacyl-[acyl-carrier protein] reductase: fabG1 (bpr_I1267), fabG2 (bpr_I2492).
(4) 3-Hydroxyglutaryl-[acp] methyl ester => Enoylglutaryl-[acp] methyl ester. 3-Hydroxyglutaryl-[acp] methyl ester <=> Enoylglutaryl-[acp] methyl ester + H2O (R10117, EC 4.2.1.59). Catalysed by 3-hydroxyacyl-[acyl-carrier-protein] dehydratase: fabZ (bpr_I1270).
(5) Enoylglutaryl-[acp] methyl ester => Glutaryl-[acp] methyl ester. Reaction R10118. No gene is listed for this step.
(6) Glutaryl-[acp] methyl ester => 3-Ketopimeloyl-[acp] methyl ester. Glutaryl-[acp] methyl ester + Malonyl-[acyl-carrier protein] <=> 3-Ketopimeloyl-[acp] methyl ester + CO2 + Acyl-carrier protein (R10119, EC 2.3.1.179). Catalysed by 3-oxoacyl-[acyl-carrier-protein] synthase II: fabF.
(7) 3-Ketopimeloyl-[acp] methyl ester => 3-Hydroxypimeloyl-[acp] methyl ester. 3-Ketopimeloyl-[acp] methyl ester + NADPH + H+ <=> 3-Hydroxypimeloyl-[acp] methyl ester + NADP+ (R10120, EC 1.1.1.100). Catalysed by 3-oxoacyl-[acyl-carrier protein] reductase: fabG1, fabG2.
(8) 3-Hydroxypimeloyl-[acp] methyl ester => Enoylpimeloyl-[acp] methyl ester. 3-Hydroxypimeloyl-[acp] methyl ester <=> Enoylpimeloyl-[acp] methyl ester + H2O (R10121, EC 4.2.1.59). Catalysed by 3-hydroxyacyl-[acyl-carrier-protein] dehydratase: fabZ.
(9) Enoylpimeloyl-[acp] methyl ester => Pimeloyl-[acyl-carrier protein] methyl ester. Reaction R10122. No gene is listed for this step.
(10) Pimeloyl-[acyl-carrier protein] methyl ester => Pimeloyl-[acyl-carrier protein]. Reaction R09725. No gene is listed for this step.

[Adenine ribonucleotide biosynthesis, IMP => ADP,ATP (module M00049, partly present)]
(1) IMP => N6-(1,2-Dicarboxyethyl)-AMP. GTP + IMP + L-Aspartate <=> GDP + Orthophosphate + N6-(1,2-Dicarboxyethyl)-AMP (R01135, EC 6.3.4.4). Catalysed by adenylosuccinate synthase: purA (bpr_I0792).
(2) N6-(1,2-Dicarboxyethyl)-AMP => AMP. N6-(1,2-Dicarboxyethyl)-AMP <=> Fumarate + AMP (R01083, EC 4.3.2.2). Catalysed by adenylosuccinate lyase: purB (bpr_I2212).
(3) AMP => ADP. ATP + AMP <=> 2 ADP (R00127, EC 2.7.4.3). Catalysed by adenylate kinase: adk (bpr_I0615).
(4) ADP => ATP. Reaction R00331. No gene is listed for this step.

[Pyrimidine ribonucleotide biosynthesis, UMP => UDP/UTP,CDP/CTP (module M00052, partly present)]
(1) UMP <=> UDP. ATP + UMP <=> ADP + UDP (R00158, EC 2.7.4.22). Catalysed by uridylate kinase: pyrH (bpr_I0953).
(2) UDP <=> UTP. Reaction R00156. No gene is listed for this step.
(3) UTP => CTP. ATP + UTP + Ammonia <=> ADP + Orthophosphate + CTP (R00571, EC 6.3.4.2). Catalysed by CTP synthase: pyrG (bpr_I0092). Alternatively: ATP + UTP + L-Glutamine + H2O <=> ADP + Orthophosphate + CTP + L-Glutamate (R00573, EC 6.3.4.2). Catalysed by CTP synthase: pyrG.
(4) CTP <=> CDP. Reaction R00570. No gene is listed for this step.

[Thiamine biosynthesis, archaea, AIR (+ NAD+) => TMP/TPP (module M00896, partly present)]
(1) Glycine + NAD+ => ADP-5-ethyl-4-methylthiazole-2-carboxylate. Reaction R12026. No gene is listed for this step.
(2) ADP-5-ethyl-4-methylthiazole-2-carboxylate => 2-(2-Carboxy-4-methylthiazol-5-yl)ethyl phosphate. Reaction R10711. No gene is listed for this step.
(3) New starting compound: Aminoimidazole ribotide => 4-Amino-2-methyl-5-(phosphooxymethyl)pyrimidine. Aminoimidazole ribotide + S-Adenosyl-L-methionine <=> 4-Amino-2-methyl-5-(phosphooxymethyl)pyrimidine + 5'-Deoxyadenosine + L-Methionine + Formate + CO (R03472, EC 4.1.99.17). Catalysed by phosphomethylpyrimidine synthase: thiC (bpr_I1030).
(4) 4-Amino-2-methyl-5-(phosphooxymethyl)pyrimidine => 4-Amino-5-hydroxymethyl-2-methylpyrimidine diphosphate. ATP + 4-Amino-2-methyl-5-(phosphooxymethyl)pyrimidine <=> ADP + 4-Amino-5-hydroxymethyl-2-methylpyrimidine diphosphate (R04509, EC 2.7.4.7). Catalysed by hydroxymethylpyrimidine/phosphomethylpyrimidine kinase: thiD (bpr_I1029).
(5) 4-Amino-5-hydroxymethyl-2-methylpyrimidine diphosphate + 2-(2-Carboxy-4-methylthiazol-5-yl)ethyl phosphate => Thiamin monophosphate. 4-Amino-5-hydroxymethyl-2-methylpyrimidine diphosphate + 2-(2-Carboxy-4-methylthiazol-5-yl)ethyl phosphate <=> Thiamin monophosphate + Diphosphate + CO2 (R10712, EC 2.5.1.3). Catalysed by thiamine-phosphate pyrophosphorylase: thiE (bpr_I1028).
(6) Thiamin monophosphate => Thiamin diphosphate. Reaction R00617. No gene is listed for this step.

[Further reactions]
Cobalt-precorrin 5B => Cobalt-precorrin 6. Cobalt-precorrin 5B + S-Adenosyl-L-methionine <=> Cobalt-precorrin 6 + S-Adenosyl-L-homocysteine (R07773, EC 2.1.1.195). Catalysed by cobalt-precorrin-5B (C1)-methyltransferase: cbiD (bpr_I1255).
L-Glutamate => L-Glutamyl-tRNA(Glu). tRNA(Glu) + L-Glutamate + ATP <=> L-Glutamyl-tRNA(Glu) + Diphosphate + AMP (R05578, EC 6.1.1.17). Catalysed by glutamyl-tRNA synthetase: gltX (bpr_I1497).
Riboflavin => FMN. ATP + Riboflavin <=> ADP + FMN (R00549, EC 2.7.1.26). Catalysed by riboflavin kinase / FMN adenylyltransferase: ribF (bpr_I0970).
FMN => FAD. ATP + FMN <=> Diphosphate + FAD (R00161, EC 2.7.7.2). Catalysed by riboflavin kinase / FMN adenylyltransferase: ribF.
Adenylyl-[sulfur-carrier protein] => Thiocarboxy-[sulfur-carrier protein]. [Enzyme]-S-sulfanylcysteine + Adenylyl-[sulfur-carrier protein] + Reduced acceptor <=> AMP + Thiocarboxy-[sulfur-carrier protein] + [Enzyme]-cysteine + Acceptor (R07461, EC 2.8.1.4). Catalysed by tRNA uracil 4-sulfurtransferase: thiI (bpr_I2620).
Cob(II)yrinate a,c diamide => Adenosyl cobyrinate a,c diamide. 2 ATP + 2 Cob(II)yrinate a,c diamide + [Reduced NADPH---hemoprotein reductase] <=> 2 Triphosphate + 2 Adenosyl cobyrinate a,c diamide + [Oxidized NADPH---hemoprotein reductase] (R12184, EC 2.5.1.17). Catalysed by cob(I)alamin adenosyltransferase: cobA (bpr_I2401).
N1-(5-Phospho-alpha-D-ribosyl)-5,6-dimethylbenzimidazole => alpha-Ribazole. N1-(5-Phospho-alpha-D-ribosyl)-5,6-dimethylbenzimidazole + H2O <=> alpha-Ribazole + Orthophosphate (R04594, EC 3.1.3.73). Catalysed by alpha-ribazole phosphatase: bpr_I1985.
Nicotinate D-ribonucleotide => Deamino-NAD+. ATP + Nicotinate D-ribonucleotide <=> Diphosphate + Deamino-NAD+ (R03005, EC 2.7.7.18). Catalysed by nicotinate-nucleotide adenylyltransferase: nadD (bpr_I1438).
Deamino-NAD+ => NAD+. ATP + Deamino-NAD+ + Ammonia <=> AMP + Diphosphate + NAD+ (R00189, EC 6.3.1.5). Catalysed by NAD+ synthase: nadE (bpr_I2137).
D-Fructose 6-phosphate => D-Mannose 6-phosphate. D-Mannose 6-phosphate <=> D-Fructose 6-phosphate (R00772, EC 5.3.1.8). Catalysed by mannose-6-phosphate isomerase: manA (bpr_III250).
Dihydropteroate => Dihydrofolate. ATP + Dihydropteroate + L-Glutamate <=> ADP + Orthophosphate + Dihydrofolate (R02237, EC 6.3.2.12, 6.3.2.17). Catalysed by dihydrofolate synthase / folylpolyglutamate synthase: folC (bpr_I2155).
Dihydrofolate <=> Tetrahydrofolate. Tetrahydrofolate + NAD+ <=> Dihydrofolate + NADH + H+ (R00936, EC 1.5.1.3). Catalysed by dihydrofolate reductase: folA (bpr_I2287).
Dihydrofolate <=> Tetrahydrofolate. Tetrahydrofolate + NADP+ <=> Dihydrofolate + NADPH + H+ (R00939, EC 1.5.1.3). Catalysed by dihydrofolate reductase: folA.
UDP-glucose => UDP-glucuronate. UDP-glucose + H2O + 2 NAD+ <=> UDP-glucuronate + 2 NADH + 2 H+ (R00286, EC 1.1.1.22). Catalysed by UDPglucose 6-dehydrogenase: bpr_I0828.
2-Oxo-3-hydroxy-4-phosphobutanoate <=> O-Phospho-4-hydroxy-L-threonine. O-Phospho-4-hydroxy-L-threonine + 2-Oxoglutarate <=> 2-Oxo-3-hydroxy-4-phosphobutanoate + L-Glutamate (R05085, EC 2.6.1.52). Catalysed by phosphoserine aminotransferase: serC (bpr_I1341).
Thiamine => Thiamin diphosphate. ATP + Thiamine <=> AMP + Thiamin diphosphate (R00619, EC 2.7.6.2). Catalysed by thiamine pyrophosphokinase: bpr_I1291.
L-Valine <=> 3-Methyl-2-oxobutanoic acid. L-Valine + 2-Oxoglutarate <=> 3-Methyl-2-oxobutanoic acid + L-Glutamate (R01214, EC 2.6.1.42). Catalysed by branched-chain amino acid aminotransferase: ilvE (bpr_I1650).
3-Aminopropanal => beta-Alanine. 3-Aminopropanal + NAD+ + H2O <=> beta-Alanine + NADH + H+ (R00904, EC 1.2.1.3). Catalysed by aldehyde dehydrogenase (NAD+): bpr_I1005.
2,3-Dimethyl-5-phytylquinol <=> gamma-Tocopherol (R07502, EC 5.5.1.24). Catalysed by tocopherol cyclase: bpr_I1006.
2-Methyl-6-phytylquinol <=> delta-Tocopherol (R07503, EC 5.5.1.24). Catalysed by tocopherol cyclase: bpr_I1006.
4-Methyl-5-(2-phosphooxyethyl)thiazole + 4-Amino-5-hydroxymethyl-2-methylpyrimidine diphosphate => Thiamin monophosphate. 4-Amino-5-hydroxymethyl-2-methylpyrimidine diphosphate + 4-Methyl-5-(2-phosphooxyethyl)thiazole <=> Diphosphate + Thiamin monophosphate (R03223, EC 2.5.1.3). Catalysed by thiamine-phosphate pyrophosphorylase: thiE.
NAD+ => NADP+. ATP + NAD+ <=> ADP + NADP+ (R00104, EC 2.7.1.23). Catalysed by NAD+ kinase: ppnK (bpr_I0985).
Dihydrofolate <=> Folate. Dihydrofolate + NAD+ <=> Folate + NADH + H+ (R02235, EC 1.5.1.3). Catalysed by dihydrofolate reductase: folA.
Folate => Tetrahydrofolate. Tetrahydrofolate + 2 NAD+ <=> Folate + 2 NADH + 2 H+ (R00937, EC 1.5.1.3). Catalysed by dihydrofolate reductase: folA.
Tetrahydrofolate <=> THF-L-glutamate. ATP + Tetrahydrofolate + L-Glutamate <=> ADP + Orthophosphate + THF-L-glutamate (R00942, EC 6.3.2.17). Catalysed by dihydrofolate synthase / folylpolyglutamate synthase: folC.
Folate => Tetrahydrofolate. Tetrahydrofolate + 2 NADP+ <=> Folate + 2 NADPH + 2 H+ (R00940, EC 1.5.1.3). Catalysed by dihydrofolate reductase: folA.
Dihydrofolate <=> Folate. Dihydrofolate + NADP+ <=> Folate + NADPH + H+ (R02236, EC 1.5.1.3). Catalysed by dihydrofolate reductase: folA.
UDP-glucuronate <=> UDP-D-galacturonate (R01385, EC 5.1.3.6). Catalysed by UDP-glucuronate 4-epimerase: bpr_I0517.
4-Amino-5-hydroxymethyl-2-methylpyrimidine => 4-Amino-2-methyl-5-(phosphooxymethyl)pyrimidine. ATP + 4-Amino-5-hydroxymethyl-2-methylpyrimidine <=> ADP + 4-Amino-2-methyl-5-(phosphooxymethyl)pyrimidine (R03471, EC 2.7.1.49). Catalysed by hydroxymethylpyrimidine/phosphomethylpyrimidine kinase: thiD.
5-(2-Hydroxyethyl)-4-methylthiazole => 4-Methyl-5-(2-phosphooxyethyl)thiazole. ATP + 5-(2-Hydroxyethyl)-4-methylthiazole <=> ADP + 4-Methyl-5-(2-phosphooxyethyl)thiazole (R04448, EC 2.7.1.50). Catalysed by hydroxyethylthiazole kinase: thiM (bpr_I1027).
Pyridoxal <=> Pyridoxal phosphate. ATP + Pyridoxal <=> ADP + Pyridoxal phosphate (R00174, EC 2.7.1.35). Catalysed by pyridoxine kinase: bpr_I1013.
L-Methionine => S-Adenosyl-L-methionine. Orthophosphate + Diphosphate + S-Adenosyl-L-methionine <=> ATP + L-Methionine + H2O (R00177, EC 2.5.1.6). Catalysed by S-adenosylmethionine synthetase: metK (bpr_I2769).
Nicotinamide => Nicotinate. Nicotinamide + H2O <=> Nicotinate + Ammonia (R01268, EC 3.5.1.19). Catalysed by nicotinamidase/pyrazinamidase: bpr_I2140.
Nicotinate => Nicotinate D-ribonucleotide. Nicotinate D-ribonucleotide + Diphosphate + ADP + Orthophosphate <=> Nicotinate + 5-Phospho-alpha-D-ribose 1-diphosphate + ATP + H2O + H+ (R01724, EC 6.3.4.21). Catalysed by nicotinate phosphoribosyltransferase: pncB (bpr_I2138).
Cob(I)alamin => Cobamide coenzyme. ATP + Cob(I)alamin <=> Triphosphate + Cobamide coenzyme (R01492, EC 2.5.1.17). Catalysed by cob(I)alamin adenosyltransferase: cobA.
Pyridoxine <=> Pyridoxine phosphate. ATP + Pyridoxine <=> ADP + Pyridoxine phosphate (R01909, EC 2.7.1.35). Catalysed by pyridoxine kinase: bpr_I1013.
L-Cysteine => [Enzyme]-S-sulfanylcysteine. [Enzyme]-cysteine + L-Cysteine <=> [Enzyme]-S-sulfanylcysteine + L-Alanine (R07460, EC 2.8.1.7). Catalysed by cysteine desulfurase: iscS (bpr_I2621).
7,8-Dihydrobiopterin => Tetrahydrobiopterin. Tetrahydrobiopterin + NADP+ <=> 7,8-Dihydrobiopterin + NADPH + H+ (R11765, EC 1.5.1.3). Catalysed by dihydrofolate reductase: folA.
THF-polyglutamate <=> THF-polyglutamate. ATP + THF-polyglutamate(n) + L-Glutamate <=> ADP + Orthophosphate + THF-polyglutamate(n+1) (R04241, EC 6.3.2.17). Catalysed by dihydrofolate synthase / folylpolyglutamate synthase: folC.

[Modules complete in this genome]
De novo pyrimidine biosynthesis, glutamine (+ PRPP) => UMP (M00051)
C1-unit interconversion, prokaryotes (M00140)
Coenzyme A biosynthesis, pantothenate => CoA (M00120)
